One subsystem of Gut microbiome atlas model msp_0221, a genome-scale metabolic model of Acidaminococcus intestini (metagenomic species pangenome msp_0221): 5 reactions.
The model file names no subsystems; reactions are grouped by the subsystem or pathway that their identifiers have in BiGG, VMH, KEGG or MetaCyc, so a group may be only a fragment of its pathway.

reaction | equation | compartment | EC | gene rule | PMID
L-Tyrosine:2-oxoglutarate aminotransferase | 2-Oxoglutarate + L-Tyrosine <-> L-Glutamate + p-hydroxyphenylpyruvate | cytosol | 2.6.1.1, 2.6.1.1, 2.6.1.9, 2.6.1.5, 2.6.1.57, 2.6.1.9 | - | -
4-Hydroxyphenylpyruvate:oxygen oxidoreductase | O2 + p-hydroxyphenylpyruvate -> CO2 + Homogentisate | cytosol | 1.13.11.27 | - | -
Octaprenyl-hydroxybenzoate decarboxylase | H+ + 3-Octaprenyl-4-hydroxybenzoate -> CO2 + 2-Octaprenylphenol | cytosol | 4.1.1.- | - | -
rxn11642 | CO2 + 2-Polyprenylphenol <-> H+ + 4-Hydroxy-3-polyprenylbenzoate | cytosol | 4.1.1.- | - | -
2-succinyl-6-hydroxy-2,4-cyclohexadiene-1-carboxylate synthase | 2-Succinyl-5-enolpyruvyl-6-hydroxy-3-cyclohexene-1-carboxylate -> Pyruvate + SHCHC | cytosol | 4.2.99.20 | - | -

Subsystem: Ubiquinone and other terpenoid-quinone biosynthesis